One subsystem of Gut microbiome atlas model msp_1125, a genome-scale metabolic model of Eggerthella sp. CAG:368 (metagenomic species pangenome msp_1125): 9 reactions.
The model file names no subsystems; reactions are grouped by the subsystem or pathway that their identifiers have in BiGG, VMH, KEGG or MetaCyc, so a group may be only a fragment of its pathway.

1. ATP:pyruvate,orthophosphate phosphotransferase, EC 2.7.9.1
   PPi + AMP + Phosphoenolpyruvate => ATP + Phosphate + Pyruvate + H+  (cytosol)

2. Acetyl-CoA:formate C-acetyltransferase, EC 2.3.1.54
   CoA + Pyruvate => Acetyl-CoA + Formate  (cytosol)

3. Acetyl-CoA hydrolase, EC 3.1.2.1
   H2O + Acetyl-CoA => CoA + Acetate + H+  (cytosol)

4. Acetyl-CoA:propanoate CoA-transferase, EC 2.8.3.1
   Acetyl-CoA + Propionate <=> Acetate + Propionyl-CoA  (cytosol)

5. (S)-Malate:NADP+ oxidoreductase(oxaloacetate-decarboxylating), EC 1.1.1.38, 1.1.1.39, 1.1.1.40, 4.1.1.3
   NAD + L-Malate <=> NADH + CO2 + Pyruvate  (cytosol)

6. (S)-Malate:NADP+ oxidoreductase(oxaloacetate-decarboxylating), EC 1.1.1.38, 1.1.1.39, 1.1.1.40, 4.1.1.3
   NADP + L-Malate <=> NADPH + CO2 + Pyruvate  (cytosol)

7. Oxaloacetate carboxy-lyase, EC 4.1.1.3
   Oxaloacetate + H+ => CO2 + Pyruvate  (cytosol)

8. (S)-lactaldehyde:NAD+ oxidoreductase, EC 1.2.1.21, 1.2.1.22
   H2O + NAD + L-Lactaldehyde => NADH + 2 H+ + L-Lactate  (cytosol)

9. S-(2-Hydroxyacyl)glutathione hydrolase, EC 3.1.2.6
   H2O + (R)-S-Lactoylglutathione => GSH + H+ + D-Lactate  (cytosol)

Subsystem: Pyruvate metabolism